AGORA2 Escherichia coli KTE20: Taurine and hypotaurine metabolism
Organism: Escherichia coli KTE20
3 reactions and 7 genes.

reaction | equation | compartment | EC | gene rule | PMID
3-Sulfoalanine Carboxy-Lyase | L-cysteate(1-) + proton => Carbon dioxide + Taurine | cytosol | 4.1.1.15, 4.1.1.29 | WP_001295380.1 or WP_000978644.1 | -
L-arginine:taurine amidinotransferase | L-arginine + Taurine <=> Ornithine + Taurocyamine | cytosol | - | WE7_RS18730 or WE7_RS06750 or WE7_RS25310 or WE7_RS10350 | -
Hypotaurine:NAD+ Oxidoreductase | Water + Hypotaurine + Nicotinamide adenine dinucleotide <=> proton + Nicotinamide adenine dinucleotide - reduced + Taurine | cytosol | - | WP_000160811.1 | -